Pyrimidine synthesis in Acinetobacter baumannii
Subsystem of Acinetobacter_baumannii_KBase_DEMETER (hzauzqy/Exogenous-Nutrients), a genome-scale metabolic model of Acinetobacter baumannii. It holds 9 reactions and 10 genes.

1. Carbamoyl-Phosphate Synthase (Glutamine-Hydrolysing) (CBPS), EC 6.3.5.5
   2 ATP + L-glutamine + Water + Bicarbonate => 2 ADP + Carbamoyl phosphate + L-glutamate + 2 proton + hydrogenphosphate  (cytosol)
   Genes: Acinetobacter_baumannii_ATCC_19606.fna_assembly.RAST.CDS.536 and Acinetobacter_baumannii_ATCC_19606.fna_assembly.RAST.CDS.535

2. aspartate carbamoyltransferase (ASPCT), EC 2.1.3.2
   L-aspartate + Carbamoyl phosphate => N-Carbamoyl-L-aspartate + proton + hydrogenphosphate  (cytosol)
   Genes: Acinetobacter_baumannii_ATCC_19606.fna_assembly.RAST.CDS.2241

3. Dihydroorotase (DHORTS), EC 3.5.2.3
   (S)-dihydroorotate + Water <=> N-Carbamoyl-L-aspartate + proton  (cytosol)
   Genes: Acinetobacter_baumannii_ATCC_19606.fna_assembly.RAST.CDS.2240 or Acinetobacter_baumannii_ATCC_19606.fna_assembly.RAST.CDS.2425

4. CTP Synthase (Glutamine) (CTPS2), EC 6.3.4.2
   ATP + L-glutamine + Water + UTP => ADP + CTP + L-glutamate + 2 proton + hydrogenphosphate  (cytosol)
   Genes: Acinetobacter_baumannii_ATCC_19606.fna_assembly.RAST.CDS.1358

5. dihydoorotic acid dehydrogenase (quinone8) (DHORD2)
   (S)-dihydroorotate + Ubiquinone-8 => Orotate + Ubiquinol-8  (cytosol)
   Genes: Acinetobacter_baumannii_ATCC_19606.fna_assembly.RAST.CDS.992

6. Orotidine-5-phosphate pyrophosphate phosphoribosyltransferase (OROTPT)
   Orotate + 5-Phospho-alpha-D-ribose 1-diphosphate => Orotidine 5-phosphate + Diphosphate  (cytosol)
   Genes: Acinetobacter_baumannii_ATCC_19606.fna_assembly.RAST.CDS.3635

7. Orotidine-5-Phosphate Decarboxylase (OMPDC), EC 4.1.1.23
   proton + Orotidine 5-phosphate => Carbon dioxide + UMP  (cytosol)
   Genes: Acinetobacter_baumannii_ATCC_19606.fna_assembly.RAST.CDS.1712

8. dihydroorotic acid (menaquinone-8) (DHORD5)
   (S)-dihydroorotate + Menaquinone 8 => Menaquinol 8 + Orotate  (cytosol)
   Genes: Acinetobacter_baumannii_ATCC_19606.fna_assembly.RAST.CDS.992

9. yUMP synthetase (YUMPS)
   alpha-D-Ribose 5-phosphate + uracil <=> Water + Pseudouridine 5-phosphate  (cytosol)
   Genes: Acinetobacter_baumannii_ATCC_19606.fna_assembly.RAST.CDS.1507